One subsystem of SRR9206214.asm1 (Gibbons-Lab/2021_microbiome_course_data), a genome-scale metabolic model of an organism or community that the file does not name: 7 reactions and 4 genes.
The model file names no subsystems; reactions are grouped by the subsystem or pathway that their identifiers have in BiGG, VMH, KEGG or MetaCyc, so a group may be only a fragment of its pathway.

1. 3-Methyl-2-oxopentanoate:lipoamide oxidoreductase(decarboxylating and acceptor-2-methylpropanoylating), EC 1.2.4.4
   (S)-3-Methyl-2-oxopentanoate + H+ + Lipoamide -> S-(2-Methylbutanoyl)-dihydrolipoamide + CO2  (cytosol)
   Genes: k141_62_217
   MetaNetX MNXR94911

2. S-2-methylbutanoyl-CoA enzyme N6-dihydrolipoyllysine
   S-(2-Methylbutanoyl)-dihydrolipoamide + Coenzyme A <-> 2-Methylbutanoyl-CoA + Dihydrolipoamide  (cytosol)
   Genes: k141_62_218

3. 2-methylpropanoyl-CoA enzyme N6-dihydrolipoyllysine
   Dihydrolipoamide + Isobutyryl-CoA <-> S-(2-Methylpropanoyl)-dihydrolipoamide + Coenzyme A + H+  (cytosol)
   Genes: k141_62_218

4. Alkaline phosphatase
   Dihydroxyacetone phosphate + H2O -> Dihydroxyacetone + Phosphate  (cytosol)
   Genes: k141_13_88

5. BKDA2
   3-Methyl-2-oxobutanoate + Lipoamide -> S-(2-Methylpropanoyl)-dihydrolipoamide + CO2  (cytosol)
   Genes: k141_62_217

6. Glycerate kinase
   ATP + (R)-Glycerate -> 3-Phospho-D-glycerate + ADP + H+  (cytosol)

7. NAD diphosphatase, peroxisomal
   H2O + Nicotinamide adenine dinucleotide <-> AMP + NMN + 2 H+  (cytosol)
   Genes: k141_46_358

Genes: k141_62_217, k141_13_88, k141_62_218, k141_46_358

Subsystem: Lipid Metabolism